De Novo Triacylglycerol Biosynthesis TG(18:1(11Z)/18:3(6Z,9Z,12Z)/22:6(4Z,7Z,10Z,13Z,16Z,19Z)) (SMP0090201, PW091221)

Organism: Rattus norvegicus
Category: Metabolic

Summary:
A triglyceride (TG, triacylglycerol, TAG, or triacylglyceride) is an ester derived from glycerol and three fatty acids. Triglycerides are the main constituents of body fat in humans and other animals, as well as vegetable fat. They are also present in the blood to enable the bidirectional transference of adipose fat and blood glucose from the liver, and are a major component of human skin oils (Wikipedia). De novo biosynthesis of triglycerides is also known as the phosphatidic acid pathway, and it is mainly associated with the liver and adipose tissue. All membrane-localized enzymes are coloured dark green in the image. First, dihydroxyacetone phosphate (or glycerone phosphate) from glycolysis is used by the cytosolic enzyme glycerol-3-phosphate dehydrogenase [NAD(+)] to synthesize sn-glycerol 3-phosphate. Second, the mitochondrial outer membrane enzyme glycerol-3-phosphate acyltransferase esterifies an acyl-group to the sn-1 position of sn-glycerol 3-phosphate to form 1-acyl-sn-glycerol 3-phosphate (lysophosphatidic acid or LPA). The next three steps are localized to the endoplasmic reticulum membrane. The enzyme 1-acyl-sn-glycerol-3-phosphate acyltransferase converts LPA into phosphatidic acid (1,2-diacyl-sn-glycerol 3-phosphate) by esterifying an acyl-group to the sn-2 position of the glycerol backbone. Next, magnesium-dependent phosphatidate phosphatase catalyzes the conversion of phosphatidic acid into diacylglycerol. Last, the enzyme diacylglycerol O-acyltransferase synthesizes triacylglycerol from diacylglycerol and a fatty acyl-CoA.

Reactions:
1. NADH + Dihydroxyacetone phosphate + Hydrogen Ion => NAD + Glycerol 3-phosphate; catalysed by Glycerol-3-phosphate dehydrogenase [NAD(+)], cytoplasmic (Gpd1l)
2. Glycerol 3-phosphate + cis-Vaccenoyl-CoA => Coenzyme A + LPA(18:1(11Z)/0:0); catalysed by Glycerol-3-phosphate acyltransferase 2, mitochondrial (Gpat2)
3. Transport: LPA(18:1(11Z)/0:0) [Mitochondrial Outer Membrane] => LPA(18:1(11Z)/0:0) [Endoplasmic Reticulum Membrane]
4. gamma-Linolenoyl-CoA + LPA(18:1(11Z)/0:0) => Coenzyme A + PA(18:1(11Z)/18:3(6Z,9Z,12Z)); catalysed by 1-acylglycerol-3-phosphate O-acyltransferase 1
5. PA(18:1(11Z)/18:3(6Z,9Z,12Z)) + Water => DG(18:1(11Z)/18:3(6Z,9Z,12Z)/0:0) + Phosphate; catalysed by Lipin 2
6. Docosahexaenoyl-CoA + DG(18:1(11Z)/18:3(6Z,9Z,12Z)/0:0) => Coenzyme A + TG(18:1(11Z)/18:3(6Z,9Z,12Z)/22:6(4Z,7Z,10Z,13Z,16Z,19Z)); catalysed by Diacylglycerol O-acyltransferase (Dgat1)

Linked pathways:
Glycolysis via Dihydroxyacetone phosphate

Proteins:
Glycerol-3-phosphate dehydrogenase [NAD(+)] (Gpd1l, D3ZAP9); Glycerol-3-phosphate acyltransferase 2, mitochondrial (Gpat2, D3ZI76); 1-acylglycerol-3-phosphate O-acyltransferase 1; Lipin 2; Diacylglycerol O-acyltransferase 1 (Dgat1, Q9ERM3)

Metabolites:
Coenzyme A; DG(18:1(11Z)/18:3(6Z,9Z,12Z)/0:0); Dihydroxyacetone phosphate; Docosahexaenoyl-CoA; Glycerol 3-phosphate; Hydrogen Ion; LPA(18:1(11Z)/0:0); NAD; NADH; PA(18:1(11Z)/18:3(6Z,9Z,12Z)); Phosphate; TG(18:1(11Z)/18:3(6Z,9Z,12Z)/22:6(4Z,7Z,10Z,13Z,16Z,19Z)); Water; cis-Vaccenoyl-CoA; gamma-Linolenoyl-CoA